A KEGG organism pathway
Organism: Salarchaeum sp. JOR-1 (Prokaryotes > Archaea > Methanobacteriota > Salarchaeum) (part 1 of 2)
Genes are placed on KEGG's reference pathway by orthology. The organism may not use every step.

## Reaction sequence 1
1. 5-Amino-6-(1-D-ribitylamino)uracil <=> 5-Amino-5-(4-hydroxybenzyl)-6-(D-ribitylimino)-5,6-dihydrouracil. 5-Amino-6-(1-D-ribitylamino)uracil + L-Tyrosine + S-Adenosyl-L-methionine <=> 5-Amino-5-(4-hydroxybenzyl)-6-(D-ribitylimino)-5,6-dihydrouracil + Iminoglycine + L-Methionine + 5'-Deoxyadenosine (R12161, EC 2.5.1.147). Catalysed by 5-amino-6-(D-ribitylamino)uracil---L-tyrosine 4-hydroxyphenyl transferase: cofH (FQU85_06460).
2. 5-Amino-5-(4-hydroxybenzyl)-6-(D-ribitylimino)-5,6-dihydrouracil <=> 7,8-Didemethyl-8-hydroxy-5-deazariboflavin. 5-Amino-5-(4-hydroxybenzyl)-6-(D-ribitylimino)-5,6-dihydrouracil + S-Adenosyl-L-methionine <=> 7,8-Didemethyl-8-hydroxy-5-deazariboflavin + Ammonia + L-Methionine + 5'-Deoxyadenosine (R12162, EC 4.3.1.32). Catalysed by 7,8-didemethyl-8-hydroxy-5-deazariboflavin synthase: cofG (FQU85_06450).
3. New starting compound: (2S)-2-Phospholactate <=> (2S)-Lactyl-2-diphospho-5'-guanosine. (2S)-2-Phospholactate + GTP <=> (2S)-Lactyl-2-diphospho-5'-guanosine + Diphosphate (R09397, EC 2.7.7.68). Catalysed by 2-phospho-L-lactate/phosphoenolpyruvate guanylyltransferase: cofC (FQU85_06440).
4. (2S)-Lactyl-2-diphospho-5'-guanosine + 7,8-Didemethyl-8-hydroxy-5-deazariboflavin <=> Coenzyme F420-0. 7,8-Didemethyl-8-hydroxy-5-deazariboflavin + (2S)-Lactyl-2-diphospho-5'-guanosine <=> Coenzyme F420-0 + GMP (R09398, EC 2.7.8.28). Catalysed by LPPG:FO 2-phospho-L-lactate transferase: FQU85_12630.
5. Coenzyme F420-0 <=> Coenzyme F420-1. Coenzyme F420-0 + GTP + L-Glutamate <=> Coenzyme F420-1 + GDP + Orthophosphate (R09399, EC 6.3.2.31). Catalysed by coenzyme F420-0:L-glutamate ligase / coenzyme F420-1:gamma-L-glutamate ligase: FQU85_03595.
6. Coenzyme F420-1 <=> Coenzyme F420. Coenzyme F420-1 + GTP + L-Glutamate <=> Coenzyme F420 + GDP + Orthophosphate (R09400, EC 6.3.2.34). Catalysed by coenzyme F420-0:L-glutamate ligase / coenzyme F420-1:gamma-L-glutamate ligase: FQU85_03595.

## Reaction sequence 2 (genes listed for only part of it)
1. Acetyl-CoA <=> Pyruvate. 2 Reduced ferredoxin + Acetyl-CoA + CO2 + 2 H+ <=> 2 Oxidized ferredoxin + Pyruvate + CoA (R01196, EC 1.2.7.1, 1.2.7.11). Catalysed by pyruvate ferredoxin oxidoreductase alpha subunit: FQU85_08435; pyruvate ferredoxin oxidoreductase beta subunit: FQU85_08440; 2-oxoglutarate/2-oxoacid ferredoxin oxidoreductase subunit alpha: FQU85_11245; 2-oxoglutarate/2-oxoacid ferredoxin oxidoreductase subunit beta: FQU85_11240.
2. Pyruvate <=> Phosphoenolpyruvate. ATP + Pyruvate + H2O <=> AMP + Phosphoenolpyruvate + Orthophosphate (R00199, EC 2.7.9.2). Catalysed by pyruvate, water dikinase: ppsA (FQU85_02080).
3. Phosphoenolpyruvate <=> Oxaloacetate. Reaction R00345. No gene is listed for this step.
4. Oxaloacetate <=> (S)-Malate. (S)-Malate + NAD+ <=> Oxaloacetate + NADH + H+ (R00342, EC 1.1.1.37). Catalysed by malate dehydrogenase: FQU85_04520.
5. (S)-Malate <=> Fumarate. (S)-Malate <=> Fumarate + H2O (R01082, EC 4.2.1.2). Catalysed by fumarate hydratase, class II: FQU85_09380.
6. Fumarate <=> Succinate. Quinone + Succinate <=> Hydroquinone + Fumarate (R02164, EC 1.3.5.1). Catalysed by succinate dehydrogenase flavoprotein subunit: FQU85_12125; succinate dehydrogenase iron-sulfur subunit: FQU85_12130; succinate dehydrogenase cytochrome b subunit: sdhC (FQU85_12140); succinate dehydrogenase membrane anchor subunit: FQU85_12135.
7. Succinate <=> Succinyl-CoA. ATP + Succinate + CoA <=> ADP + Orthophosphate + Succinyl-CoA (R00405, EC 6.2.1.5). Catalysed by succinyl-CoA synthetase alpha subunit: sucD (FQU85_12685); succinyl-CoA synthetase beta subunit: sucC (FQU85_12680).
8. Succinyl-CoA <=> 2-Oxoglutarate. 2 Reduced ferredoxin + Succinyl-CoA + CO2 + 2 H+ <=> 2 Oxidized ferredoxin + 2-Oxoglutarate + CoA (R01197, EC 1.2.7.11, 1.2.7.3). Catalysed by 2-oxoglutarate/2-oxoacid ferredoxin oxidoreductase subunit alpha: FQU85_11245; 2-oxoglutarate/2-oxoacid ferredoxin oxidoreductase subunit beta: FQU85_11240.
9. 2-Oxoglutarate <=> Isocitrate. Isocitrate + NADP+ <=> 2-Oxoglutarate + CO2 + NADPH + H+ (R00267, EC 1.1.1.42). Catalysed by isocitrate dehydrogenase: icd (FQU85_07335).
10. Isocitrate <=> cis-Aconitate. Isocitrate <=> cis-Aconitate + H2O (R01900, EC 4.2.1.3). Catalysed by aconitate hydratase: FQU85_03665.
11. cis-Aconitate <=> Citrate. Citrate <=> cis-Aconitate + H2O (R01325, EC 4.2.1.3). Catalysed by aconitate hydratase: FQU85_03665.
12. Citrate <=> (3S)-Citryl-CoA. Reaction R01322. No gene is listed for this step.
13. (3S)-Citryl-CoA <=> Oxaloacetate + Acetyl-CoA. Reaction R00354. No gene is listed for this step.

## Reaction sequence 3 (genes listed for only part of it)
1. Oxaloacetate + Acetyl-CoA <=> Citrate. Citrate + CoA <=> Acetyl-CoA + H2O + Oxaloacetate (R00351, EC 2.3.3.1, 2.3.3.5). Catalysed by citrate synthase: FQU85_05640.
2. Citrate <=> cis-Aconitate. Reaction R01325 (FQU85_03665), as in step 11 of reaction sequence 2.
3. cis-Aconitate <=> Isocitrate. Reaction R01900 (FQU85_03665), as in step 10 of reaction sequence 2.
4. Isocitrate <=> Oxalosuccinate. Isocitrate + NADP+ <=> Oxalosuccinate + NADPH + H+ (R01899, EC 1.1.1.42). Catalysed by isocitrate dehydrogenase: icd.
5. Oxalosuccinate <=> 2-Oxoglutarate. Oxalosuccinate <=> 2-Oxoglutarate + CO2 (R00268, EC 1.1.1.42). Catalysed by isocitrate dehydrogenase: icd.
6. 2-Oxoglutarate <=> L-Glutamate. L-Glutamate + NADP+ + H2O <=> 2-Oxoglutarate + Ammonia + NADPH + H+ (R00248, EC 1.4.1.3). Catalysed by glutamate dehydrogenase (NAD(P)+): FQU85_00390, FQU85_01265, FQU85_10830.
7. L-Glutamate <=> L-threo-3-Methylaspartate. Reaction R00262. No gene is listed for this step.
8. L-threo-3-Methylaspartate <=> Mesaconate. Reaction R03696. No gene is listed for this step.
9. Mesaconate <=> 2-Methylfumaryl-CoA. Reaction R10904. No gene is listed for this step.
10. 2-Methylfumaryl-CoA <=> L-erythro-3-Methylmalyl-CoA. Reaction R05076. No gene is listed for this step.
11. L-erythro-3-Methylmalyl-CoA <=> Glyoxylate. Reaction R00934. No gene is listed for this step.
12. Glyoxylate + Acetyl-CoA <=> L-Malyl-CoA. L-Malyl-CoA <=> Acetyl-CoA + Glyoxylate (R00473, EC 4.1.3.24). Catalysed by bifunctional (S)-malyl-CoA lyase/thioesterase: FQU85_05715.
13. L-Malyl-CoA <=> (S)-Malate. L-Malyl-CoA + H2O <=> (S)-Malate + CoA (R10612, EC 3.1.2.30). Catalysed by bifunctional (S)-malyl-CoA lyase/thioesterase: FQU85_05715.
14. (S)-Malate <=> Oxaloacetate. Reaction R00342 (FQU85_04520), as in step 4 of reaction sequence 2.

## Reaction sequence 4 (genes listed for only part of it)
1. CO2 + D-Ribulose 1,5-bisphosphate <=> 3-Phospho-D-glycerate. D-Ribulose 1,5-bisphosphate + CO2 + H2O <=> 2 3-Phospho-D-glycerate (R00024, EC 4.1.1.39). Catalysed by ribulose-bisphosphate carboxylase large chain: rbcL (FQU85_02710).
2. 3-Phospho-D-glycerate <=> 3-Phospho-D-glyceroyl phosphate. ATP + 3-Phospho-D-glycerate <=> ADP + 3-Phospho-D-glyceroyl phosphate (R01512, EC 2.7.2.3). Catalysed by phosphoglycerate kinase: pgk (FQU85_08090).
3. 3-Phospho-D-glyceroyl phosphate <=> D-Glyceraldehyde 3-phosphate. D-Glyceraldehyde 3-phosphate + Orthophosphate + NAD+ <=> 3-Phospho-D-glyceroyl phosphate + NADH + H+ (R01061, EC 1.2.1.59). Catalysed by glyceraldehyde-3-phosphate dehydrogenase (NAD(P)+) (phosphorylating): FQU85_03300. Alternatively: D-Glyceraldehyde 3-phosphate + Orthophosphate + NADP+ <=> 3-Phospho-D-glyceroyl phosphate + NADPH + H+ (R01063, EC 1.2.1.59). Catalysed by glyceraldehyde-3-phosphate dehydrogenase (NAD(P)+) (phosphorylating): FQU85_03300.
4. D-Glyceraldehyde 3-phosphate <=> Glycerone phosphate (R01015, EC 5.3.1.1). Catalysed by triosephosphate isomerase (TIM): tpiA (FQU85_08820).
5. D-Glyceraldehyde 3-phosphate + Glycerone phosphate <=> D-Fructose 1,6-bisphosphate. D-Fructose 1,6-bisphosphate <=> Glycerone phosphate + D-Glyceraldehyde 3-phosphate (R01068, EC 4.1.2.13). Catalysed by fructose-bisphosphate aldolase, class I: FQU85_01540; fructose-bisphosphate aldolase / 2-amino-3,7-dideoxy-D-threo-hept-6-ulosonate synthase: FQU85_02205.
6. D-Fructose 1,6-bisphosphate <=> D-Fructose 6-phosphate. D-Fructose 1,6-bisphosphate + H2O <=> D-Fructose 6-phosphate + Orthophosphate (R00762, EC 3.1.3.11). Catalysed by fructose-1,6-bisphosphatase I: FQU85_01535.
7. D-Fructose 6-phosphate + D-Glyceraldehyde 3-phosphate <=> D-Erythrose 4-phosphate + D-Xylulose 5-phosphate. Reaction R01067. No gene is listed for this step.
8. D-Erythrose 4-phosphate + Glycerone phosphate <=> Sedoheptulose 1,7-bisphosphate. Sedoheptulose 1,7-bisphosphate <=> Glycerone phosphate + D-Erythrose 4-phosphate (R01829, EC 4.1.2.13). Catalysed by fructose-bisphosphate aldolase, class I: FQU85_01540.
9. From the product of step 7: D-Erythrose 4-phosphate + D-Fructose 6-phosphate <=> Sedoheptulose 7-phosphate + D-Glyceraldehyde 3-phosphate. Reaction R08575. No gene is listed for this step.
10. From the product of step 8: Sedoheptulose 1,7-bisphosphate <=> Sedoheptulose 7-phosphate. Reaction R01845. No gene is listed for this step.
11. Sedoheptulose 7-phosphate + D-Glyceraldehyde 3-phosphate <=> D-Ribose 5-phosphate + D-Xylulose 5-phosphate. Reaction R01641. No gene is listed for this step.
12. D-Ribose 5-phosphate <=> D-Ribulose 5-phosphate (R01056, EC 5.3.1.6). Catalysed by ribose 5-phosphate isomerase A: rpiA (FQU85_04235).
13. From the product of step 11: D-Xylulose 5-phosphate <=> D-Ribulose 5-phosphate. Reaction R01529. No gene is listed for this step.
14. D-Ribulose 5-phosphate <=> D-Ribulose 1,5-bisphosphate. Reaction R01523. No gene is listed for this step.

## Reaction sequence 5 (genes listed for only part of it)
1. Glycine <=> L-Serine. 5,10-Methylenetetrahydrofolate + Glycine + H2O <=> Tetrahydrofolate + L-Serine (R00945, EC 2.1.2.1). Catalysed by glycine hydroxymethyltransferase: FQU85_12470.
2. L-Serine <=> Hydroxypyruvate. L-Serine + Glyoxylate <=> Hydroxypyruvate + Glycine (R00588, EC 2.6.1.45). Catalysed by alanine-glyoxylate transaminase / serine-glyoxylate transaminase / serine-pyruvate transaminase: FQU85_12540.
3. Hydroxypyruvate <=> D-Glycerate. Reaction R01388. No gene is listed for this step.
4. D-Glycerate <=> 2-Phospho-D-glycerate. D-Glycerate + ATP <=> 2-Phospho-D-glycerate + ADP (R08572, EC 2.7.1.165). Catalysed by glycerate 2-kinase: FQU85_01925.
5. 2-Phospho-D-glycerate <=> Phosphoenolpyruvate. 2-Phospho-D-glycerate <=> Phosphoenolpyruvate + H2O (R00658, EC 4.2.1.11). Catalysed by enolase 1/2/3: FQU85_08350.
6. Phosphoenolpyruvate <=> Oxaloacetate. Reaction R00345. No gene is listed for this step.
7. Oxaloacetate <=> (S)-Malate. Reaction R00342 (FQU85_04520), as in step 4 of reaction sequence 2.
8. (S)-Malate <=> L-Malyl-CoA. Reaction R01256. No gene is listed for this step.
9. L-Malyl-CoA <=> Glyoxylate. Reaction R00473 (FQU85_05715), as in step 12 of reaction sequence 3.
10. Glyoxylate <=> Glycine. Reaction R00588 (FQU85_12540), as in step 2 of reaction sequence 5.

## Reaction sequence 6 (genes listed for only part of it)
1. D-Gluconic acid <=> 2-Dehydro-3-deoxy-D-gluconate. D-Gluconic acid <=> 2-Dehydro-3-deoxy-D-gluconate + H2O (R01538, EC 4.2.1.140). Catalysed by gluconate/galactonate dehydratase: FQU85_02870.
2. 2-Dehydro-3-deoxy-D-gluconate <=> D-Glyceraldehyde + Pyruvate. Reaction R08570. No gene is listed for this step.
3. New starting compound: D-Galactonate <=> 2-Dehydro-3-deoxy-D-galactonate. D-Galactonate <=> 2-Dehydro-3-deoxy-D-galactonate + H2O (R03033, EC 4.2.1.140). Catalysed by gluconate/galactonate dehydratase: FQU85_02870.
4. 2-Dehydro-3-deoxy-D-galactonate <=> D-Glyceraldehyde + Pyruvate. Reaction R10616. No gene is listed for this step.
5. D-Glyceraldehyde <=> D-Glycerate. D-Glyceraldehyde + H2O + Oxidized ferredoxin <=> D-Glycerate + H+ + Reduced ferredoxin (R08571, EC 1.2.7.5). Catalysed by aldehyde:ferredoxin oxidoreductase: FQU85_00725, FQU85_11015.

## Reaction sequence 7 (genes listed for only part of it)
1. beta-D-Glucose 6-phosphate <=> D-Glucono-1,5-lactone 6-phosphate. beta-D-Glucose 6-phosphate + NAD+ <=> D-Glucono-1,5-lactone 6-phosphate + NADH + H+ (R10907, EC 1.1.1.388). Catalysed by NAD+ dependent glucose-6-phosphate dehydrogenase: FQU85_02990.
2. D-Glucono-1,5-lactone 6-phosphate <=> 6-Phospho-D-gluconate. Reaction R02035. No gene is listed for this step.
3. 6-Phospho-D-gluconate <=> D-Ribulose 5-phosphate. 6-Phospho-D-gluconate + NADP+ <=> D-Ribulose 5-phosphate + CO2 + NADPH + H+ (R01528, EC 1.1.1.44). Catalysed by 6-phosphogluconate dehydrogenase: gnd (FQU85_03710). Alternatively: 6-Phospho-D-gluconate + NAD+ <=> D-Ribulose 5-phosphate + CO2 + NADH + H+ (R10221, EC 1.1.1.343). Catalysed by 6-phosphogluconate dehydrogenase: gnd.

## Further reactions
  Acetyl-CoA <=> Malonyl-CoA. ATP + Acetyl-CoA + HCO3- <=> ADP + Orthophosphate + Malonyl-CoA (R00742, EC 6.4.1.2). Catalysed by acetyl-CoA/propionyl-CoA/long-chain acyl-CoA carboxylase, biotin carboxylase, biotin carboxyl carrier protein: FQU85_12655; acetyl-CoA/propionyl-CoA carboxylase carboxyl transferase subunit: FQU85_12665; acetyl-CoA/propionyl-CoA carboxylase, PccX subunit: FQU85_12660.
  Propanoyl-CoA <=> (S)-Methylmalonyl-CoA. ATP + Propanoyl-CoA + HCO3- <=> ADP + Orthophosphate + (S)-Methylmalonyl-CoA (R01859, EC 6.4.1.3). Catalysed by acetyl-CoA/propionyl-CoA/long-chain acyl-CoA carboxylase, biotin carboxylase, biotin carboxyl carrier protein: FQU85_12655; acetyl-CoA/propionyl-CoA carboxylase carboxyl transferase subunit: FQU85_12665; acetyl-CoA/propionyl-CoA carboxylase, PccX subunit: FQU85_12660.
  (S)-Methylmalonyl-CoA <=> (R)-Methylmalonyl-CoA. (R)-Methylmalonyl-CoA <=> (S)-Methylmalonyl-CoA (R02765, EC 5.1.99.1). Catalysed by methylmalonyl-CoA/ethylmalonyl-CoA epimerase: mce (FQU85_11260).
  (R)-Methylmalonyl-CoA <=> Succinyl-CoA (R00833, EC 5.4.99.2). Catalysed by methylmalonyl-CoA mutase, N-terminal domain: FQU85_01675, FQU85_11265; methylmalonyl-CoA mutase, C-terminal domain: FQU85_01595.
  Crotonoyl-CoA <=> (S)-3-Hydroxybutanoyl-CoA. (S)-3-Hydroxybutanoyl-CoA <=> Crotonoyl-CoA + H2O (R03026, EC 4.2.1.17). Catalysed by enoyl-CoA hydratase / 3-hydroxyacyl-CoA dehydrogenase: FQU85_08470, FQU85_12160.
  (S)-3-Hydroxybutanoyl-CoA <=> Acetoacetyl-CoA. (S)-3-Hydroxybutanoyl-CoA + NAD+ <=> Acetoacetyl-CoA + NADH + H+ (R01975, EC 1.1.1.35). Catalysed by enoyl-CoA hydratase / 3-hydroxyacyl-CoA dehydrogenase: FQU85_08470, FQU85_12160.
  Acetoacetyl-CoA <=> Acetyl-CoA. 2 Acetyl-CoA <=> CoA + Acetoacetyl-CoA (R00238, EC 2.3.1.16, 2.3.1.9). Catalysed by acetyl-CoA C-acetyltransferase: FQU85_01575, FQU85_08530, FQU85_08565, FQU85_10245; acetyl-CoA acyltransferase: FQU85_05845.
  (R)-3-Hydroxybutanoyl-CoA <=> Crotonoyl-CoA. (R)-3-Hydroxybutanoyl-CoA <=> Crotonoyl-CoA + H2O (R03027, EC 4.2.1.55). Catalysed by 3-hydroxybutyryl-CoA dehydratase: FQU85_00155.
  (2S)-Ethylmalonyl-CoA <=> (2R)-Ethylmalonyl-CoA (R09979, EC 5.1.99.1). Catalysed by methylmalonyl-CoA/ethylmalonyl-CoA epimerase: mce.
  5-Oxopentanoate <=> Glutarate. 5-Oxopentanoate + NAD+ + H2O <=> Glutarate + NADH + H+ (R02401, EC 1.2.1.20). Catalysed by succinate-semialdehyde dehydrogenase / glutarate-semialdehyde dehydrogenase: FQU85_05520, FQU85_11730.
  (S)-2-Hydroxyglutarate <=> 2-Oxoglutarate. (S)-2-Hydroxyglutarate + Quinone <=> 2-Oxoglutarate + Hydroquinone (R12217, EC 1.1.5.13). Catalysed by (S)-2-hydroxyglutarate dehydrogenase: lhgO (FQU85_02860).
  Glutaryl-CoA <=> Crotonoyl-CoA. Glutaryl-CoA + Electron-transferring flavoprotein <=> Crotonoyl-CoA + Reduced electron-transferring flavoprotein + CO2 (R02488, EC 1.3.8.6). Catalysed by glutaryl-CoA dehydrogenase: FQU85_02905.
  D-Fructose 6-phosphate <=> alpha-D-Glucose 6-phosphate. alpha-D-Glucose 6-phosphate <=> D-Fructose 6-phosphate (R13199, EC 5.3.1.9). Catalysed by glucose-6-phosphate isomerase: FQU85_06170.
  alpha-D-Glucose 6-phosphate <=> beta-D-Glucose 6-phosphate (R02739, EC 5.3.1.9). Catalysed by glucose-6-phosphate isomerase: FQU85_06170.
  2-(1,2-Epoxy-1,2-dihydrophenyl)acetyl-CoA <=> 2-Oxepin-2(3H)-ylideneacetyl-CoA (R09837, EC 5.3.3.18). Catalysed by 2-(1,2-epoxy-1,2-dihydrophenyl)acetyl-CoA isomerase: FQU85_09570.
  3-Oxo-5,6-dehydrosuberyl-CoA <=> 5-Carboxy-2-pentenoyl-CoA. 3-Oxo-5,6-dehydrosuberyl-CoA + CoA <=> 5-Carboxy-2-pentenoyl-CoA + Acetyl-CoA (R09839, EC 2.3.1.223). Catalysed by 2-(1,2-epoxy-1,2-dihydrophenyl)acetyl-CoA isomerase: FQU85_09570.
  (3S)-3-Hydroxyadipyl-CoA <=> 3-Oxoadipyl-CoA. (3S)-3-Hydroxyadipyl-CoA + NAD+ <=> 3-Oxoadipyl-CoA + NADH + H+ (R06941, EC 1.1.1.157). Catalysed by 3-hydroxybutyryl-CoA dehydrogenase: FQU85_01550, FQU85_10410.
  3-Oxoadipyl-CoA <=> Succinyl-CoA. Succinyl-CoA + Acetyl-CoA <=> CoA + 3-Oxoadipyl-CoA (R00829, EC 2.3.1.16). Catalysed by acetyl-CoA acyltransferase: FQU85_05845.
  5-Formyl-5,6,7,8-tetrahydromethanopterin <=> 5,10-Methenyltetrahydromethanopterin. 5,10-Methenyltetrahydromethanopterin + H2O <=> 5-Formyl-5,6,7,8-tetrahydromethanopterin + H+ (R03464, EC 3.5.4.27). Catalysed by methenyltetrahydromethanopterin cyclohydrolase: FQU85_07455.
  5,10-Methylenetetrahydromethanopterin <=> 5-Methyl-5,6,7,8-tetrahydromethanopterin. 5,10-Methylenetetrahydromethanopterin + Reduced coenzyme F420 <=> 5-Methyl-5,6,7,8-tetrahydromethanopterin + Coenzyme F420 (R04464, EC 1.5.98.2). Catalysed by 5,10-methylenetetrahydromethanopterin reductase: FQU85_03600, FQU85_08510.
  Acetate <=> Acetyl-CoA. ATP + Acetate + CoA <=> AMP + Diphosphate + Acetyl-CoA (R00235, EC 6.2.1.1). Catalysed by acetyl-CoA synthetase: FQU85_01215, acs (FQU85_05805), FQU85_05815, FQU85_08545, FQU85_11280.
  10-Formyltetrahydrofolate <=> 5,10-Methenyltetrahydrofolate. 5,10-Methenyltetrahydrofolate + H2O <=> 10-Formyltetrahydrofolate + H+ (R01655, EC 3.5.4.9). Catalysed by methylenetetrahydrofolate dehydrogenase (NADP+) / methenyltetrahydrofolate cyclohydrolase: FQU85_12465.
  5,10-Methenyltetrahydrofolate <=> 5,10-Methylenetetrahydrofolate. 5,10-Methylenetetrahydrofolate + NADP+ <=> 5,10-Methenyltetrahydrofolate + NADPH (R01220, EC 1.5.1.5). Catalysed by methylenetetrahydrofolate dehydrogenase (NADP+) / methenyltetrahydrofolate cyclohydrolase: FQU85_12465.
  (2R)-3-Sulfolactate <=> 3-Sulfopyruvate. (2R)-3-Sulfolactate + NAD+ <=> 3-Sulfopyruvate + NADH + H+ (R07136, EC 1.1.1.37). Catalysed by malate dehydrogenase: FQU85_04520.
  L-Aspartate <=> 4-Phospho-L-aspartate. ATP + L-Aspartate <=> ADP + 4-Phospho-L-aspartate (R00480, EC 2.7.2.4). Catalysed by aspartate kinase: FQU85_04575.

This pathway is Microbial metabolism in diverse environments - Salarchaeum sp. JOR-1.
KEGG pathway salr01120
Class: Pathway map
